Pathway: Nucleotide excision repair - Variovorax paradoxus EPS
KEGG pathway vpe03420
Organism: Variovorax paradoxus EPS (Prokaryotes > Bacteria > Betaproteobacteria > Variovorax)
The steps and any description are KEGG's general ones. This genome's genes are matched to them by orthology.
Class: Genetic Information Processing > Replication and repair

[Genes]
  Varpa_3344: transcription-repair coupling factor [K03723; EC 5.6.2.4]
  Varpa_0397: excinuclease ABC, A subunit [K03701]
  Varpa_5330: excinuclease ABC, A subunit [K03701]
  Varpa_2991: ABC transporter related protein [K03701]
  Varpa_3751: excinuclease ABC, B subunit [K03702]
  Varpa_1958: excinuclease ABC, C subunit [K03703]
  Varpa_0429: UvrD/REP helicase [K03657; EC 5.6.2.4]
  Varpa_1676: UvrD/REP helicase [K03657; EC 5.6.2.4]
  Varpa_0654: hypothetical protein [K03657; EC 5.6.2.4]
  Varpa_1682: DNA polymerase I [K02335; EC 2.7.7.7]
  Varpa_3223: DNA ligase, NAD-dependent [K01972; EC 6.5.1.2]
  Varpa_2960: helicase c2 [K10844; EC 5.6.2.3]
